One subsystem of iANEO_SB607 (Midnighter/FROG), a genome-scale metabolic model of an organism or community that the file does not name: 3 reactions and 3 genes.
The model file names no subsystems; reactions are grouped by the subsystem or pathway that their identifiers have in BiGG, VMH, KEGG or MetaCyc, so a group may be only a fragment of its pathway.

1. Sedoheptulose 1,7-bisphosphate 1-phosphohydrolase, EC 3.1.3.37, 3.1.3.11
   H2O + Sedoheptulose 1,7-bisphosphate => Phosphate + Sedoheptulose7-phosphate  (cytosol)
   Genes: CLNEO_28920
   Rhea 17464, 17462; KEGG R01845; MetaNetX MNXR104279

2. D-Fructose 6-phosphate:D-glyceraldehyde-3-phosphate glycolaldehyde transferase, EC 2.2.1.1
   D-fructose-6-phosphate + Glyceraldehyde3-phosphate <=> D-Xylulose5-phosphate + D-Erythrose4-phosphate  (cytosol)
   Genes: CLNEO_22310
   Rhea 27629; KEGG R01067; MetaNetX MNXR138866

3. Sedoheptulose 1,7-bisphosphate D-glyceraldehyde-3-phosphate-lyase, EC 4.1.2.13, 4.1.2.-
   Sedoheptulose 1,7-bisphosphate <=> Glycerone-phosphate + D-Erythrose4-phosphate  (cytosol)
   Genes: CLNEO_18530
   Rhea 30170; KEGG R01829; MetaNetX MNXR99461

Subsystem: Carbon fixation in photosynthetic organisms